One subsystem of model (SysBioChalmers/EnzymeConstrained_humanModels), a genome-scale metabolic model of Homo sapiens: 1813 reactions and 329 genes (part 7 of 9).

- UDP-glucuronate [cytosol] + UMP [Golgi apparatus] ⇌ UDP-glucuronate [Golgi apparatus] + UMP [cytosol]. HMR_7204, no gene assigned.
- UDP-N-acetyl-D-galactosamine [cytosol] + UMP [Golgi apparatus] ⇌ UDP-N-acetyl-D-galactosamine [Golgi apparatus] + UMP [cytosol]. HMR_7433, encoded by SLC35A2.
- UDP-N-acetylglucosamine [cytosol] + UMP [Golgi apparatus] ⇌ UDP-N-acetylglucosamine [Golgi apparatus] + UMP [cytosol]. HMR_7434, encoded by SLC35D2 or SLC35D2-HSD17B3.
- UDP-glucuronate [cytosol] + UMP [endoplasmic reticulum] ⇌ UDP-glucuronate [endoplasmic reticulum] + UMP [cytosol]. HMR_4880, encoded by SLC35D1. PMID 9759482.
- H2O [cytosol] ⇌ H2O [Golgi apparatus]. HMR_4892, no gene assigned.
- Xyl-L-Ser-[protein] [endoplasmic reticulum] → Xyl-L-Ser-[protein] [Golgi apparatus]. HMR_7201, no gene assigned.
- glucose [cytosol] ⇌ glucose [Golgi apparatus]. HMR_7675, encoded by SLC2A1.
- CMP [Golgi apparatus] + CMP-N-acetylneuraminate [cytosol] ⇌ CMP [cytosol] + CMP-N-acetylneuraminate [Golgi apparatus]. HMR_7693, encoded by SLC35A1.
- GDP-L-fucose [cytosol] + GMP [Golgi apparatus] ⇌ GDP-L-fucose [Golgi apparatus] + GMP [cytosol]. HMR_7733, encoded by SLC35C1.
- GMP [cytosol] ⇌ GMP [lysosome]. HMR 7727, no gene assigned.
- PAPS [cytosol] ⇌ PAPS [Golgi apparatus]. HMR_7740, encoded by SLC35B2.
- GDP [cytosol] + H+ [cytosol] ⇌ GDP [Golgi apparatus] + H+ [Golgi apparatus]. HMR_7743, encoded by KPNA6 or XPO7 or XPO6.
- cGMP [cytosol] ⇌ cGMP [Golgi apparatus]. HMR 8084, no gene assigned.
- cAMP [cytosol] ⇌ cAMP [Golgi apparatus]. HMR 8086, no gene assigned.
- LacCer pool [cytosol] ⇌ LacCer pool [Golgi apparatus]. HMR_8145, no gene assigned.
- glucosylceramide pool [cytosol] ⇌ glucosylceramide pool [Golgi apparatus]. HMR_8146, encoded by CERT1.
- alpha-GalNAc-globoside [cytosol] ⇌ alpha-GalNAc-globoside [Golgi apparatus]. HMR_8199, no gene assigned.
- sulfatide galactocerebroside [cytosol] ⇌ sulfatide galactocerebroside [Golgi apparatus]. HMR_8207, no gene assigned.
- PAP [Golgi apparatus] → PAP [cytosol]. HMR_8793, no gene assigned.
- Pi [Golgi apparatus] → Pi [cytosol]. HMR_8834, no gene assigned.
- [protein]-L-serine [Golgi apparatus] ⇌ [protein]-L-serine [lysosome]. HMR 7432, no gene assigned.
- [protein]-L-serine [lysosome] ⇌ [protein]-L-serine [endoplasmic reticulum]. HMR 7198, no gene assigned.
- (alpha-D-mannosyl)8-beta-D-mannosyl-diacetylchitobiosyl-L-asparagine (protein) [endoplasmic reticulum] → (alpha-D-mannosyl)8-beta-D-mannosyl-diacetylchitobiosyl-L-asparagine (protein) [Golgi apparatus]. HMR_7307, no gene assigned.
- TAG-LD pool [cytosol] ⇌ TAG-LD pool [endoplasmic reticulum]. HMR_0664, encoded by DAGLA or DAGLB. PMID 10856719.
- ceramide pool [cytosol] ⇌ ceramide pool [endoplasmic reticulum]. HMR_0730, encoded by VAPA or CERT1 or VAPB or CSNK1G2 or PRKD1. PMID 10856719.
- glucosylceramide pool [cytosol] → glucosylceramide pool [endoplasmic reticulum]. HMR_0768, encoded by CERT1. PMID 10856719.
- 10,11-dihydro-LTB4-CoA [cytosol] → 10,11-dihydro-LTB4-CoA [endoplasmic reticulum]. HMR_1269, no gene assigned.
- prostaglandin H2 [cytosol] ⇌ prostaglandin H2 [endoplasmic reticulum]. HMR 1311, no gene assigned.
- thromboxane B2 [cytosol] ⇌ thromboxane B2 [endoplasmic reticulum]. HMR 1316, no gene assigned.
- 7alpha-hydroxycholest-4-en-3-one [cytosol] ⇌ 7alpha-hydroxycholest-4-en-3-one [endoplasmic reticulum]. HMR_1672, no gene assigned. PMID 12543708.
- leukotriene B5 [cytosol] ⇌ leukotriene B5 [endoplasmic reticulum]. HMR_2554, no gene assigned.
- glucose-6-phosphate [cytosol] ⇌ glucose-6-phosphate [endoplasmic reticulum]. HMR_4856, encoded by GPI or SLC37A4. PMID 11879177, 12062448.
- UDP-glucose [cytosol] ⇌ UDP-glucose [endoplasmic reticulum]. HMR_4878, no gene assigned. PMID 7050120.
- UDP-N-acetylglucosamine [cytosol] + UMP [endoplasmic reticulum] → UDP-N-acetylglucosamine [endoplasmic reticulum] + UMP [cytosol]. HMR_4881, encoded by SLC35D2 or SLC35D2-HSD17B3. PMID 12759756, 17466261, 9759482.
- O2 [cytosol] ⇌ O2 [endoplasmic reticulum]. HMR_4894, no gene assigned.
- ADP [endoplasmic reticulum] + ATP [cytosol] → ADP [cytosol] + ATP [endoplasmic reticulum]. HMR_4906, encoded by NME1-NME2 or NME3 or NME7 or AK9 or NME6 or NME1 or NME2. PMID 1459, 18406340, 8132483, 14598172.
- glucose [cytosol] ⇌ glucose [endoplasmic reticulum]. HMR_5027, encoded by SLC2A1. PMID 11780753, 11780754, 11882499, 16314530, 16669350, 9770484.
- H+ [cytosol] + Pi [cytosol] ⇌ H+ [endoplasmic reticulum] + Pi [endoplasmic reticulum]. HMR_5342, encoded by SLC17A3. PMID 8691743.
- UDP-galactose [cytosol] + UMP [endoplasmic reticulum] → UDP-galactose [endoplasmic reticulum] + UMP [cytosol]. HMR 6385, encoded by SLC35A2. PMID 12759756.
- glucose-6-phosphate [cytosol] + Pi [endoplasmic reticulum] → glucose-6-phosphate [endoplasmic reticulum] + Pi [cytosol]. HMR_6386, encoded by SLC37A4. PMID 12811562.
- Na+ [cytosol] + Pi [cytosol] ⇌ Na+ [endoplasmic reticulum] + Pi [endoplasmic reticulum]. HMR_6387, no gene assigned. PMID 17466261.
- alpha-tocotrienol [cytosol] ⇌ alpha-tocotrienol [endoplasmic reticulum]. HMR_6425, no gene assigned.
- gamma-tocopherol [cytosol] ⇌ gamma-tocopherol [endoplasmic reticulum]. HMR_6463, no gene assigned.
- alpha-tocopherol [cytosol] ⇌ alpha-tocopherol [endoplasmic reticulum]. HMR_6475, no gene assigned.
- retinol [cytosol] ⇌ retinol [endoplasmic reticulum]. HMR 6629, no gene assigned.
- dolichol [cytosol] ⇌ dolichol [endoplasmic reticulum]. HMR_7262, no gene assigned.
- dolichyl-phosphate-D-mannose [cytosol] → dolichyl-phosphate-D-mannose [endoplasmic reticulum]. HMR_7272, no gene assigned.
- G00006 [cytosol] → G00006 [endoplasmic reticulum]. HMR_7273, no gene assigned.
- FADH2 [cytosol] → FADH2 [endoplasmic reticulum]. HMR_7789, no gene assigned.
- estrone-glucuronide [cytosol] ⇌ estrone-glucuronide [endoplasmic reticulum]. HMR_7963, no gene assigned.
- androsterone-glucuronide [cytosol] ⇌ androsterone-glucuronide [endoplasmic reticulum]. HMR_7966, no gene assigned.
- etiocholan-3alpha-ol-17-one 3-glucuronide [cytosol] ⇌ etiocholan-3alpha-ol-17-one 3-glucuronide [endoplasmic reticulum]. HMR_7981, no gene assigned.
- 16-glucuronide-estriol [cytosol] ⇌ 16-glucuronide-estriol [endoplasmic reticulum]. HMR_7985, no gene assigned.
- 5alpha-dihydrotestosterone-glucuronide [cytosol] ⇌ 5alpha-dihydrotestosterone-glucuronide [endoplasmic reticulum]. HMR_7989, no gene assigned.
- sphingosine-1-phosphate [cytosol] ⇌ sphingosine-1-phosphate [endoplasmic reticulum]. HMR_8234, no gene assigned.
- sphinganine-1-phosphate [cytosol] ⇌ sphinganine-1-phosphate [endoplasmic reticulum]. HMR_8239, no gene assigned.
- D-glucurono-6,3-lactone [cytosol] ⇌ D-glucurono-6,3-lactone [endoplasmic reticulum]. HMR_8350, no gene assigned.
- testosterone glucuronide [cytosol] ⇌ testosterone glucuronide [endoplasmic reticulum]. HMR_8851, no gene assigned.
- leukotriene B4 [cytosol] ⇌ leukotriene B4 [endoplasmic reticulum]. HMR_8915, no gene assigned.
- etiocholanolone [cytosol] ⇌ etiocholanolone [endoplasmic reticulum]. HMR 9177, no gene assigned.
- glycophosphatidylinositol-(GPI)-anchored-protein-precursor [endoplasmic reticulum] ⇌ glycophosphatidylinositol-(GPI)-anchored-protein-precursor [cytosol]. HMR_9732, no gene assigned.
- glycophosphatidylinositol-(GPI)-anchored-protein-precursor [cytosol] ⇌ glycophosphatidylinositol-(GPI)-anchored-protein-precursor [extracellular]. HMR_9731, no gene assigned.
- 5alpha-dihydrotestosterone-glucuronide [cytosol] + ATP [cytosol] + H2O [cytosol] → 5alpha-dihydrotestosterone-glucuronide [extracellular] + ADP [cytosol] + H+ [cytosol] + Pi [cytosol]. Glucuronidated Compound Transport, encoded by ABCC1.
- 5-hydroxy-L-tryptophan [cytosol] + ATP [cytosol] + H2O [cytosol] → 5-hydroxy-L-tryptophan [extracellular] + ADP [cytosol] + H+ [cytosol] + Pi [cytosol]. 5-Hydroxy-L-Tryptophan Secretion via Secretory Vesicle (ATP Driven) (EC 1.13.11.52), encoded by SLC18A2. PMID 12827358, 15383652.
- acetyl-CoA [cytosol] ⇌ acetyl-CoA [endoplasmic reticulum]. Acetyl Coenzyme A Transport, encoded by SLC33A1.
- adrenaline [cytosol] + ATP [cytosol] + H2O [cytosol] → ADP [cytosol] + adrenaline [extracellular] + H+ [cytosol] + Pi [cytosol]. Adrenaline Secretion via Secretory Vesicle (ATP Driven), encoded by SLC18A2. PMID 12827358, 15383652.
- ATP [cytosol] + etiocholan-3alpha-ol-17-one 3-glucuronide [cytosol] + H2O [cytosol] → ADP [cytosol] + etiocholan-3alpha-ol-17-one 3-glucuronide [extracellular] + H+ [cytosol] + Pi [cytosol]. Glucuronidated Compound Transport (EC 2.6.1.44), encoded by ABCC1.
- androsterone-glucuronide [cytosol] + ATP [cytosol] + H2O [cytosol] → ADP [cytosol] + androsterone-glucuronide [extracellular] + H+ [cytosol] + Pi [cytosol]. Glucuronidated Compound Transport (EC 3.2.1.1), encoded by ABCC1.
- ATP [cytosol] + H2O [cytosol] → ADP [cytosol] + H+ [lysosome] + Pi [cytosol]. V-Type ATPase, H+ Transporting, Lysosomal (EC 3.6.3.14), encoded by ((ATP6V0A1 and ATP6V0E1 and ATP6V0B and ATP6V0D1 and ATP6V0C) or (TCIRG1 and ATP6V0E1 and ATP6V0B and ATP6V0D1 and ATP6V0C) or (ATP6V0E1 and ATP6V0B and ATP6V0D1 and ATP6V0A2 and ATP6V0C)) and ((ATP6V1H and ATP6V1D and ATP6V1A and ATP6V1F and ATP6V1G1 and ATP6V1C2 and ATP6V1B2 and ATP6V1E2) or (ATP6V1H and ATP6V1D and ATP6V1A and ATP6V1F and ATP6V1E1 and ATP6V1G1 and ATP6V1B2 and ATP6V1C1) or (ATP6V1H and ATP6V1D and ATP6V1A and ATP6V1F and ATP6V1E1 and ATP6V1G1 and ATP6V1C2 and ATP6V1B2) or (ATP6V1H and ATP6V1D and ATP6V1A and ATP6V1F and ATP6V1G1 and ATP6V1B2 and ATP6V1C1 and ATP6V1E2)). PMID 10224039, 12628346.
- ATP [cytosol] + bilirubin-bisglucuronoside [cytosol] + H2O [cytosol] → ADP [cytosol] + bilirubin-bisglucuronoside [extracellular] + H+ [cytosol] + Pi [cytosol]. Bilirubin Beta-Diglucuronide Transport Mdr, encoded by ABCC2 or ABCC1 or ABCC3.
- bilirubin-bisglucuronoside [cytosol] ⇌ bilirubin-bisglucuronoside [endoplasmic reticulum]. Glucuronidated Compound Transport, no gene assigned.
- ATP [endoplasmic reticulum] + bilirubin-bisglucuronoside [endoplasmic reticulum] + H2O [endoplasmic reticulum] → ADP [endoplasmic reticulum] + bilirubin-bisglucuronoside [extracellular] + Pi [endoplasmic reticulum]. HMR_1895, encoded by ABCC2 or ABCC1. PMID 16983557, 16847695.
- ATP [endoplasmic reticulum] + bilirubin-bisglucuronoside [endoplasmic reticulum] + H2O [endoplasmic reticulum] → ADP [endoplasmic reticulum] + bilirubin-bisglucuronoside [extracellular] + H+ [endoplasmic reticulum] + Pi [endoplasmic reticulum]. ATP-Binding Cassette (ABC) Tcdb:3.A.1.208.9 (EC 1.14.13.70), encoded by ABCC3. PMID 16847695, 16983557.
- ATP [cytosol] + bilirubin-monoglucuronoside [cytosol] + H2O [cytosol] → ADP [cytosol] + bilirubin-monoglucuronoside [extracellular] + H+ [cytosol] + Pi [cytosol]. Bilirubin Monoglucuronide Transport Mdr, encoded by ABCC1.
- bilirubin-monoglucuronoside [cytosol] ⇌ bilirubin-monoglucuronoside [endoplasmic reticulum]. Glucuronidated Compound Transport, no gene assigned.
- ATP [endoplasmic reticulum] + bilirubin-monoglucuronoside [endoplasmic reticulum] + H2O [endoplasmic reticulum] → ADP [endoplasmic reticulum] + bilirubin-monoglucuronoside [extracellular] + Pi [endoplasmic reticulum]. HMR 1897, encoded by ABCC2 or ABCC1. PMID 16983557, 16847695.
- ATP [cytosol] + biotin [extracellular] + H2O [cytosol] + Na+ [extracellular] → ADP [cytosol] + biotin [cytosol] + H+ [cytosol] + Na+ [cytosol] + Pi [cytosol]. Biotin Transport via Sodium Symport, encoded by SLC5A6. PMID 10329687, 10334869, 12646417, 15561972, 9516450.
- ATP [cytosol] + cholate [cytosol] + H2O [cytosol] → ADP [cytosol] + cholate [extracellular] + H+ [cytosol] + Pi [cytosol]. ABC Bile Acid Transporter (EC 2.7.7.15), encoded by ABCC3. PMID 9738950, 9806540, 9813153.
- glycochenodeoxycholate [extracellular] ⇌ glycochenodeoxycholate [cytosol]. Bile Acid Intracellular Transport (EC 1.14.19.1), no gene assigned.
- 16-glucuronide-estriol [cytosol] + ATP [cytosol] + H2O [cytosol] → 16-glucuronide-estriol [extracellular] + ADP [cytosol] + H+ [cytosol] + Pi [cytosol]. Glucuronidated Compound Transport (EC 2.7.7.14), encoded by ABCC1.
- ATP [cytosol] + estrone-glucuronide [cytosol] + H2O [cytosol] → ADP [cytosol] + estrone-glucuronide [extracellular] + H+ [cytosol] + Pi [cytosol]. ABC Transporter, encoded by ABCC3. PMID 11850532, 9738950, 9813153.
- farnesyl-PP [peroxisome] ⇌ farnesyl-PP [endoplasmic reticulum]. Lipid, Flip-Flop Intracellular Transport (EC 6.3.2.17), no gene assigned. PMID 12121718, 12840657, 14713247.
- ATP [cytosol] + H2O [cytosol] + histamine [cytosol] → ADP [cytosol] + H+ [cytosol] + histamine [extracellular] + Pi [cytosol]. Histamine Secretion via Secretory Vesicle (ATP Driven) (EC 2.7.1.1), encoded by SLC18A2. PMID 12827358, 15383652.
- ATP [cytosol] + H2O [cytosol] + lipoic acid [extracellular] + Na+ [extracellular] → ADP [cytosol] + H+ [cytosol] + lipoic acid [cytosol] + Na+ [cytosol] + Pi [cytosol]. Transport of Lipoate  via Sodium Symport, encoded by SLC5A6. PMID 10329687, 10334869, 12646417, 15561972, 9516450.
- ATP [cytosol] + H2O [cytosol] + K+ [extracellular] + Na+ [cytosol] → ADP [cytosol] + H+ [cytosol] + K+ [cytosol] + Na+ [extracellular] + Pi [cytosol]. Na+/K+ Exchanging ATPase (EC 3.6.3.9), encoded by (ATP1B1 and ATP1A1) or (ATP1B3 and ATP1A1). PMID 10456317, 8833915, 9159180.
- Na+ [cytosol] + NH4+ [extracellular] ⇌ Na+ [extracellular] + NH4+ [cytosol]. Sodium/Ammonium Proton Antiporter, encoded by SLC9A1. PMID 10444453, 12845533, 2536298, 2581505, 7631746, 8199403, 8595899.
- ATP [cytosol] + H2O [cytosol] + noradrenaline [cytosol] → ADP [cytosol] + H+ [cytosol] + noradrenaline [extracellular] + Pi [cytosol]. Secretion of Noradrenaline  via Secretory Vesicle (ATP Driven) (EC 2.7.7.18), encoded by SLC18A2. PMID 12827358, 15383652.
- ATP [cytosol] + H2O [cytosol] + PC-LD pool [mitochondria] → ADP [cytosol] + H+ [cytosol] + PC-LD pool [cytosol] + Pi [cytosol]. Phosphatidylcholine Flippase (EC 3.6.3.1), encoded by ATP10A. PMID 10856717, 11353404.
- ATP [cytosol] + H2O [cytosol] + PC-LD pool [cytosol] → ADP [cytosol] + PC-LD pool [extracellular] + Pi [cytosol]. HMR_0476, encoded by ABCA1. PMID 16858612.
- PC-LD pool [cytosol] ⇌ PC-LD pool [Golgi apparatus]. HMR_0734, no gene assigned.
- ATP [cytosol] + H2O [cytosol] + PC-LD pool [cytosol] → ADP [cytosol] + H+ [cytosol] + PC-LD pool [extracellular] + Pi [cytosol]. Phosphatidylcholine Transporter, encoded by ABCA1. PMID 11826283, 7912658.
- ATP [cytosol] + H2O [cytosol] + PE-LD pool [extracellular] → ADP [cytosol] + H+ [cytosol] + PE-LD pool [cytosol] + Pi [cytosol]. Phosphatidylethanolamine Flippase (EC 3.6.3.1), encoded by ATP10A. PMID 10198212, 10856717, 11353404.
- ATP [cytosol] + H2O [cytosol] + PE-LD pool [cytosol] → ADP [cytosol] + H+ [cytosol] + PE-LD pool [mitochondria] + Pi [cytosol]. Phosphatidylethanolamine Flippase (EC 3.6.3.1), encoded by ATP10A. PMID 10198212, 10856717, 11353404.
- Pi [endoplasmic reticulum] ⇌ Pi [cytosol]. Phosphate Transport, Endoplasmic Reticulum, encoded by SLC37A4. PMID 11879177.
- ATP [cytosol] + H2O [cytosol] + Na+ [extracellular] + pantothenate [extracellular] → ADP [cytosol] + H+ [cytosol] + Na+ [cytosol] + pantothenate [cytosol] + Pi [cytosol]. Pantothenate Sodium Symporter Ii, encoded by SLC5A6. PMID 10329687, 10334869, 12646417, 15561972, 9516450.
- 2(S)-pristanal [peroxisome] ⇌ 2(S)-pristanal [cytosol]. Transport of Pristanal, Peroxisomal, no gene assigned.
- Protein-Linked Serine Or Threonine Residue (O-Glycosylation Site) [Golgi apparatus] ⇌ Protein-Linked Serine Or Threonine Residue (O-Glycosylation Site) [lysosome]. Ser/Thr Transport (from Golgi to Lysosome), no gene assigned. PMID 10811962, 11161786.
- taurochenodeoxycholate [extracellular] ⇌ taurochenodeoxycholate [cytosol]. Bile Acid Intracellular Transport (EC 4.2.1.17), no gene assigned.
- 2 H2O [mitochondria] + thiamin-PP [cytosol] → 2 H2O [cytosol] + thiamin-PP [mitochondria]. Thiamine Diphosphate Transport in via Anion Antiport, Mitochondria, no gene assigned. PMID 12014993.
- 3 H2O [extracellular] + thiamin-PPP [cytosol] → 3 H2O [cytosol] + thiamin-PPP [extracellular]. Thiamine Triphosphate Transport in via Anion Antiport, encoded by SLC19A1. PMID 10542220, 14770311.
- ATP [cytosol] + H2O [cytosol] + testosterone glucuronide [cytosol] → ADP [cytosol] + H+ [cytosol] + Pi [cytosol] + testosterone glucuronide [extracellular]. Glucuronidated Compound Transport (EC 1.8.1.9), encoded by ABCC1.
- cholest-5-ene-3beta,7alpha,24(S)-triol [cytosol] ⇌ cholest-5-ene-3beta,7alpha,24(S)-triol [extracellular]. 24 Trihydroxy Cholesterol Transport (EC 6.2.1.7), no gene assigned.
- ATP [cytosol] + glutathionyl-leukotriene C4 [cytosol] + H2O [cytosol] → ADP [cytosol] + glutathionyl-leukotriene C4 [extracellular] + H+ [cytosol] + Pi [cytosol]. ATP-Binding Cassette (ABC) Tcdb:3.A.1.208.15 (EC 2.3.1.86), encoded by ABCC5. PMID 16858612.
- ATP [cytosol] + H2O [cytosol] + S-glutathionyl-2-4-dinitrobenzene [cytosol] → ADP [cytosol] + H+ [cytosol] + Pi [cytosol] + S-glutathionyl-2-4-dinitrobenzene [extracellular]. ATP-Binding Cassette (ABC) Tcdb:3.A.1.208.15 (EC 2.3.1.86), encoded by ABCC5. PMID 16858612.
- ATP [cytosol] + H2O [cytosol] + S-glutathionyl-ethacrynic acid [cytosol] → ADP [cytosol] + H+ [cytosol] + Pi [cytosol] + S-glutathionyl-ethacrynic acid [extracellular]. ATP-Binding Cassette (ABC) Tcdb:3.A.1.208.15 (EC 2.3.1.86), encoded by ABCC5. PMID 16858612.
- ATP [cytosol] + H2O [cytosol] + propanoyl-CoA [cytosol] → ADP [cytosol] + H+ [cytosol] + Pi [cytosol] + propanoyl-CoA [peroxisome]. ATP-Binding Cassette (ABC) Tcdb:3.A.1.203.3, encoded by ABCD1. PMID 18619829.
- ATP [cytosol] + choloyl-CoA [cytosol] + H2O [cytosol] → ADP [cytosol] + choloyl-CoA [peroxisome] + H+ [cytosol] + Pi [cytosol]. ATP-Binding Cassette (ABC) Tcdb:3.A.1.203.3, encoded by ABCD1. PMID 18619829.
- 3alpha,7alpha,12alpha-trihydroxy-5beta-cholestanate [cytosol] + ATP [cytosol] + H2O [cytosol] → 3alpha,7alpha,12alpha-trihydroxy-5beta-cholestanate [peroxisome] + ADP [cytosol] + H+ [cytosol] + Pi [cytosol]. ATP-Binding Cassette (ABC) Tcdb:3.A.1.203.1, encoded by ABCD3. PMID 17173541.
- 3alpha,7alpha-dihydroxy-5beta-cholestanate [cytosol] + ATP [cytosol] + H2O [cytosol] → 3alpha,7alpha-dihydroxy-5beta-cholestanate [peroxisome] + ADP [cytosol] + H+ [cytosol] + Pi [cytosol]. ATP-Binding Cassette (ABC) Tcdb:3.A.1.203.1, encoded by ABCD3. PMID 17173541.
- 1.5 Na+ [extracellular] + Pi [extracellular] ⇌ 1.5 Na+ [cytosol] + Pi [cytosol]. Phosphate Transport In/Out via Na+ Symporter, encoded by SLC20A1 or SLC20A2. PMID 12759754.
- O-acetylcarnitine [peroxisome] ⇌ O-acetylcarnitine [cytosol]. Transport of Acetylcarnitine from Peroxisomes to Cytosol, encoded by SLC25A20.
- O-acetylcarnitine [cytosol] ⇌ O-acetylcarnitine [mitochondria]. O-Acetylcarnintine Transport into Mitochondria via Diffusion (EC 3.1.3.2), encoded by SLC25A20. PMID 14598172, 977593.
- Na+ [cytosol] + O-acetylcarnitine [cytosol] ⇌ Na+ [extracellular] + O-acetylcarnitine [extracellular]. Transport of O-Acetylcarnitine, encoded by SLC22A5.
- 4,8-dimethylnonanoylcarnitine [peroxisome] ⇌ 4,8-dimethylnonanoylcarnitine [cytosol]. Transport of Dimethylnonanoylcarnitine from Peroxisomes to Cytosol, encoded by SLC25A20.
- ATP [cytosol] + H2O [cytosol] + Pristanoyl Coenzyme A [cytosol] → ADP [cytosol] + H+ [cytosol] + Pi [cytosol] + Pristanoyl Coenzyme A [peroxisome]. Transport of Pristanoylcoa from Cytosol to Peroxisomes., encoded by ABCD3. PMID 11356164.
- ATP [cytosol] + H2O [cytosol] + phytanoyl-CoA [cytosol] → ADP [cytosol] + H+ [cytosol] + phytanoyl-CoA [peroxisome] + Pi [cytosol]. Transport of Phytanoylcoa from Cytosol to Peroxisomes., encoded by ABCD3. PMID 11356164.
- ATP [cytosol] + H2O [cytosol] + stearoyl-CoA [cytosol] → ADP [cytosol] + H+ [cytosol] + Pi [cytosol] + stearoyl-CoA [peroxisome]. Transport of Stearoyl Coenzyme A from Cytosol to Peroxisomes, encoded by ABCD1.
- (6Z,9Z,12Z,15Z)-octadecatetraenoyl-CoA [cytosol] + ATP [cytosol] + H2O [cytosol] → ADP [cytosol] + H+ [cytosol] + Pi [cytosol] + (6Z,9Z,12Z,15Z)-octadecatetraenoyl-CoA [peroxisome]. Transport of Stearidonylcoa into Peroxisomes., encoded by ABCD1.
- ascorbate [extracellular] + ATP [cytosol] + H2O [cytosol] + 2 Na+ [extracellular] → ADP [cytosol] + ascorbate [cytosol] + H+ [cytosol] + 2 Na+ [cytosol] + Pi [cytosol]. Transport of L-Ascorbate by Svct1 Or Svct2 Transporter, encoded by SLC23A2. PMID 18094143, 11396616, 17222174.
- beta-alanine [extracellular] + H+ [extracellular] → beta-alanine [cytosol] + H+ [cytosol]. Transport of Beta Alanine by Pat1 in Renal And Intestinal Cells, encoded by SLC36A1. PMID 17123464, 18400692, 15345686, 18195088.
- H+ [lysosome] + histidine [lysosome] → H+ [cytosol] + histidine [cytosol]. Transport of L-Histidine by Hpt3 Or Hpt4 Peptide Transporters, encoded by SLC15A4. PMID 16289537, 12905028, 17681807.
- H+ [extracellular] + taurine [extracellular] → H+ [cytosol] + taurine [cytosol]. Transport of Taurine by Pat1, encoded by SLC36A1. PMID 19074966, 18195088, 18400692, 15345686, 17123464.
- alpha-tocopherol [cytosol] + ATP [cytosol] + H2O [cytosol] → ADP [cytosol] + alpha-tocopherol [extracellular] + H+ [cytosol] + Pi [cytosol]. Efflux of Alpha-Tocopherol into the Lyphatics in Chylomicrons, encoded by ABCA1. PMID 15213020, 17320165.
- ATP [cytosol] + biotin [extracellular] + H2O [cytosol] + 2 Na+ [extracellular] → ADP [cytosol] + biotin [cytosol] + H+ [cytosol] + 2 Na+ [cytosol] + Pi [cytosol]. Biotin Transport via Sodium Symport, encoded by SLC5A6.
- H2O + FMN → Pi + riboflavin in the extracellular. Acid Phosphatase (FMN), Extracellular, encoded by ACP1.
- riboflavin [cytosol] ⇌ riboflavin [extracellular]. HMR_6505, no gene assigned.
- ATP [cytosol] + H2O [cytosol] + 2 Na+ [extracellular] + pantothenate [extracellular] → ADP [cytosol] + H+ [cytosol] + 2 Na+ [cytosol] + pantothenate [cytosol] + Pi [cytosol]. Pantothenate Sodium Symporter Ii, encoded by SLC5A6.
- ATP [cytosol] + CoA [cytosol] + R Total 2 Position [extracellular] → AMP [cytosol] + PPi [cytosol] + R Total 2 Coenzyme A [cytosol]. Uptake of Rtotal2, encoded by SLC27A4. PMID 10518211, 20086080, 12856180.
- ATP [cytosol] + CoA [cytosol] + R Total 3 Position [extracellular] → AMP [cytosol] + PPi [cytosol] + R Total 3 Coenzyme A [cytosol]. Uptake of Rtotal3, encoded by SLC27A4. PMID 10518211, 20086080, 12856180.
- ATP [cytosol] + CoA [cytosol] + R Total [extracellular] → AMP [cytosol] + PPi [cytosol] + R Total Coenzyme A [cytosol]. Uptake of Rtotal, encoded by SLC27A4. PMID 10518211, 20086080, 12856180.
- ubiquinone [cytosol] ⇌ ubiquinone [mitochondria]. Transport of Ubiquinone into Mitochondria, no gene assigned.
- carnosine [extracellular] ⇌ carnosine [cytosol]. Transport of Carnosine, no gene assigned.
- ATP [cytosol] + H2O [cytosol] + PG-CL pool [cytosol] → ADP [cytosol] + H+ [cytosol] + Pi [cytosol] + PG-CL pool [extracellular]. Phosphatidylglycerol Transport by ABCa3, encoded by ABCA3.
- ATP [cytosol] + H2O [cytosol] + heme [cytosol] → ADP [cytosol] + H+ [cytosol] + heme [extracellular] + Pi [cytosol]. Heme Transport by ABCg2, encoded by ABCG2.
- ATP [cytosol] + cAMP [cytosol] + H2O [cytosol] → ADP [cytosol] + cAMP [extracellular] + H+ [cytosol] + Pi [cytosol]. CAMP Transport (ATP-Dependent), encoded by ABCC5 or ABCC4. PMID 11447229, 12637526, 12835412, 14507663, 15631998.
- ATP [cytosol] + cGMP [cytosol] + H2O [cytosol] → ADP [cytosol] + cGMP [extracellular] + H+ [cytosol] + Pi [cytosol]. CGMP Transport (ATP-Dependent), encoded by ABCC5 or ABCC4. PMID 11447229, 12637526, 12835412, 14507663, 15631998.
- ATP [cytosol] + H2O [cytosol] + riboflavin [cytosol] → ADP [cytosol] + H+ [cytosol] + Pi [cytosol] + riboflavin [extracellular]. Secretion of Riboflavin, encoded by SLC52A2. PMID 21854757, 20463145.
- Na+ [cytosol] + O-propanoylcarnitine [cytosol] → Na+ [extracellular] + O-propanoylcarnitine [extracellular]. Transport of O-Propanoylcarnitine, encoded by SLC22A5.
- (6Z,9Z)-octadecadienoylcarnitine [cytosol] + Na+ [cytosol] → Na+ [extracellular] + (6Z,9Z)-octadecadienoylcarnitine [extracellular]. Transport of 6Z,9Z-Octadecadienoylcarnitine, encoded by SLC22A5.
- Na+ [cytosol] + octadecenoylcarnitine(5) [cytosol] → Na+ [extracellular] + octadecenoylcarnitine(5) [extracellular]. Transport of L-Oleoylcarnitine, encoded by SLC22A5.
- Na+ [cytosol] + stearoylcarnitine [cytosol] → Na+ [extracellular] + stearoylcarnitine [extracellular]. Transport of O-Octadecanoyl-R-Carnitine, encoded by SLC22A5.
- L-palmitoylcarnitine [cytosol] + Na+ [cytosol] → Na+ [extracellular] + L-palmitoylcarnitine [extracellular]. Transport of L-Palmitoylcarnitine, encoded by SLC22A5.
- Na+ [cytosol] + palmitoleoyl-carnitine [cytosol] → Na+ [extracellular] + palmitoleoyl-carnitine [extracellular]. Transport of Palmitoleoyl-Carnitine, encoded by SLC22A5.
- hippurate [cytosol] ⇌ hippurate [extracellular]. Transport of Hippurate (Benzoylglycine), Extracellular, no gene assigned.
- 5(S)-HPETE [cytosol] ⇌ 5(S)-HPETE [extracellular]. Transport of 5(S)-HPETE, Diffusion (EC 3.1.1.4), no gene assigned.
- Na+ [cytosol] + N-acetylmethionine [cytosol] ⇌ Na+ [extracellular] + N-acetylmethionine [extracellular]. Transport of N-Acetylmethionine, Extracellular (EC 3.1.4.2), encoded by SLC13A3. PMID 15337171, 21554324.
- 3alpha,12alpha-dihydroxy-5beta-cholanate [cytosol] + ATP [cytosol] + H2O [cytosol] → ADP [cytosol] + H+ [cytosol] + Pi [cytosol] + 3alpha,12alpha-dihydroxy-5beta-cholanate [extracellular]. Transport of Deoxycholate, encoded by ABCC3.
- 13(S)-HPODE [cytosol] ⇌ 13(S)-HPODE [extracellular]. Transport of 13(S)-HPODE, Diffusion, no gene assigned.
- ATP [cytosol] + H2O [cytosol] + taurodeoxycholate [cytosol] → ADP [cytosol] + H+ [cytosol] + Pi [cytosol] + taurodeoxycholate [extracellular]. Transport of Taurodeoxycholate, encoded by ABCC3.
- ATP [cytosol] + H2O [cytosol] + 5beta-cholestane-3alpha,7alpha,12alpha,24s,25-pentol [cytosol] → ADP [cytosol] + H+ [cytosol] + Pi [cytosol] + 5beta-cholestane-3alpha,7alpha,12alpha,24s,25-pentol [extracellular]. Transport of 5Beta-Cholestane-3Alpha, 7Alpha, 12Alpha, 24S, 25-Pentol, Active Transport, encoded by ABCC3.
- homogentisate [cytosol] ⇌ homogentisate [extracellular]. Transport of Homogentisate, no gene assigned.
- L-hydroxylysine [cytosol] ⇌ L-hydroxylysine [extracellular]. Transport of Erythro-5-Hydroxy-L-Lysinium, Diffusion, no gene assigned.
- urocanate [cytosol] ⇌ urocanate [extracellular]. Transport of Urocanate, no gene assigned.
- ATP [cytosol] + H2O [cytosol] + sulfochenodeoxycholate [cytosol] → ADP [cytosol] + H+ [cytosol] + Pi [cytosol] + sulfochenodeoxycholate [extracellular]. Transport of Bile Acid, Sulfochenodeoxycholate, Active Transport, encoded by ABCC2 or ABCC3 or ABCG2 or ABCC4. PMID 19498215.
- 26-hydroxycholesterol [mitochondria] ⇌ 26-hydroxycholesterol [cytosol]. Transport of 26-Hydroxycholesterol, Intracellular, no gene assigned.
- trehalose [extracellular] ⇌ trehalose [cytosol]. Transport of Trehalose, Reversible, no gene assigned. PMID 12065209.
- 1-Gamma-Linolenoyl-Cholesterol, Cholesterol-Ester (18:3, Delta 6, 9, 12) [extracellular] ⇌ 1-Gamma-Linolenoyl-Cholesterol, Cholesterol-Ester (18:3, Delta 6, 9, 12) [cytosol]. Transport of 1-Gamma-Linolenoyl-Cholesterol, Cholesterol-Ester (18:3, Delta 6, 9, 12), no gene assigned.
- 1-Gamma-Linolenoyl-Cholesterol, Cholesterol-Ester (18:3, Delta 6, 9, 12) [cytosol] ⇌ 1-Gamma-Linolenoyl-Cholesterol, Cholesterol-Ester (18:3, Delta 6, 9, 12) [lysosome]. Intracellular Transport of 1-Gamma-Linolenoyl-Cholesterol, Cholesterol-Ester (18:3, Delta 6, 9, 12), no gene assigned.
- 1-Linoleoyl-Cholesterol, Cholesterol-Ester (18:2, Delta 9, 12) [extracellular] ⇌ 1-Linoleoyl-Cholesterol, Cholesterol-Ester (18:2, Delta 9, 12) [cytosol]. Transport of 1-Gamma-Linolenoyl-Cholesterol, Cholesterol-Ester (18:2, Delta 9, 12), no gene assigned.
- 1-Linoleoyl-Cholesterol, Cholesterol-Ester (18:2, Delta 9, 12) [cytosol] ⇌ 1-Linoleoyl-Cholesterol, Cholesterol-Ester (18:2, Delta 9, 12) [lysosome]. Intracellular Transport of 1-Linoleoyl-Cholesterol, Cholesterol-Ester (18:2, Delta 9, 12), no gene assigned.
- 1-Vaccenoyl-Cholesterol, Cholesterol-Ester (18:1, Delta 11) [extracellular] ⇌ 1-Vaccenoyl-Cholesterol, Cholesterol-Ester (18:1, Delta 11) [cytosol]. Transport of 1-Vaccenoyl-Cholesterol, Cholesterol-Ester (18:1, Delta 11), no gene assigned.
- 1-Vaccenoyl-Cholesterol, Cholesterol-Ester (18:1, Delta 11) [cytosol] ⇌ 1-Vaccenoyl-Cholesterol, Cholesterol-Ester (18:1, Delta 11) [lysosome]. Intracellular Transport of 1-Vaccenoyl-Cholesterol, Cholesterol-Ester (18:1, Delta 11), no gene assigned.
- 1-Timnodnoyl-Cholesterol, Cholesterol-Ester (20:5, Delta 5,8,11,14,17) [extracellular] ⇌ 1-Timnodnoyl-Cholesterol, Cholesterol-Ester (20:5, Delta 5,8,11,14,17) [cytosol]. Transport of 1-Timnodnoyl-Cholesterol, Cholesterol-Ester (20:5, Delta 5, 8, 11, 14, 17), no gene assigned.
- 1-Timnodnoyl-Cholesterol, Cholesterol-Ester (20:5, Delta 5,8,11,14,17) [cytosol] ⇌ 1-Timnodnoyl-Cholesterol, Cholesterol-Ester (20:5, Delta 5,8,11,14,17) [lysosome]. Intracellular Transport of 1-Timnodnoyl-Cholesterol, Cholesterol-Ester (20:5, Delta 5, 8, 11, 14, 17), no gene assigned.
- Cholesteryl Arachidonate, Cholesterol-Ester (20:4, Delta 5,8,11,14) [extracellular] ⇌ Cholesteryl Arachidonate, Cholesterol-Ester (20:4, Delta 5,8,11,14) [cytosol]. Transport of Cholesteryl Arachidonate, Cholesterol-Ester (20:4, Delta 5, 8, 11, 14), no gene assigned.
- Cholesteryl Arachidonate, Cholesterol-Ester (20:4, Delta 5,8,11,14) [cytosol] ⇌ Cholesteryl Arachidonate, Cholesterol-Ester (20:4, Delta 5,8,11,14) [lysosome]. Intracellular Transport of Cholesteryl Arachidonate, Cholesterol-Ester (20:4, Delta 5, 8, 11, 14), no gene assigned.
- Cholesteryl Docosahexanoate, Cholesterol-Ester (22:6, Delta 4,7,10,13,16,19) [extracellular] ⇌ Cholesteryl Docosahexanoate, Cholesterol-Ester (22:6, Delta 4,7,10,13,16,19) [cytosol]. Transport of Cholesteryl Docosahexanoate, Cholesterol-Ester (22:6, Delta 4, 7, 10, 13, 16, 19), no gene assigned.
- Cholesteryl Docosahexanoate, Cholesterol-Ester (22:6, Delta 4,7,10,13,16,19) [cytosol] ⇌ Cholesteryl Docosahexanoate, Cholesterol-Ester (22:6, Delta 4,7,10,13,16,19) [lysosome]. Intracellular Transport of Cholesteryl Docosahexanoate, Cholesterol-Ester (22:6, Delta 4, 7, 10, 13, 16, 19), no gene assigned.
- 3alpha,7alpha-dihydroxy-5beta-cholestanate [cytosol] + ATP [cytosol] + H2O [cytosol] → ADP [cytosol] + H+ [cytosol] + Pi [cytosol] + 3alpha,7alpha-dihydroxy-5beta-cholestanate [extracellular]. Transport of 3Alpha, 7Alpha-Dihydroxy-5Beta-Cholestanate, Active Transport, encoded by ABCC3. PMID 19498215.
- 3alpha,7alpha,12alpha-trihydroxy-5beta-cholestanate [cytosol] + ATP [cytosol] + H2O [cytosol] → ADP [cytosol] + H+ [cytosol] + Pi [cytosol] + 3alpha,7alpha,12alpha-trihydroxy-5beta-cholestanate [extracellular]. Transport of 3Alpha, 7Alpha, 12Alpha-Trihydroxy-5Beta-Cholestanoate, Active Transport, encoded by ABCC3. PMID 19498215.
- 3alpha,7alpha,12alpha-trihydroxy-5beta-cholestanate [cytosol] + Na+ [cytosol] ⇌ Na+ [extracellular] + 3alpha,7alpha,12alpha-trihydroxy-5beta-cholestanate [extracellular]. Transport of 3Alpha, 7Alpha, 12Alpha-Trihydroxy-5Beta-Cholestanoate, Sodium Symport, encoded by SLC10A1. PMID 19498215.
- 5beta-cholestane-3alpha,7alpha,26-triol [cytosol] + ATP [cytosol] + H2O [cytosol] → ADP [cytosol] + H+ [cytosol] + Pi [cytosol] + 5beta-cholestane-3alpha,7alpha,26-triol [extracellular]. Transport of 5Beta-Cholestane-3Alpha, 7Alpha, 26-Triol, Active Transport, encoded by ABCC3. PMID 19498215.
- 7alpha-hydroxycholest-4-en-3-one [cytosol] + ATP [cytosol] + H2O [cytosol] → ADP [cytosol] + H+ [cytosol] + Pi [cytosol] + 7alpha-hydroxycholest-4-en-3-one [extracellular]. Transport of 7Alpha-Hydroxycholest-4-En-3-One, Active Transport, encoded by ABCC3. PMID 19498215.
- 7alpha,12alpha-dihydroxycholest-4-en-3-one [cytosol] + ATP [cytosol] + H2O [cytosol] → ADP [cytosol] + H+ [cytosol] + Pi [cytosol] + 7alpha,12alpha-dihydroxycholest-4-en-3-one [extracellular]. Transport of 7Alpha, 12Alpha-Dihydroxycholest-4-En-3-One, Active Transport, encoded by ABCC3. PMID 19498215.
- ATP [cytosol] + H2O [cytosol] + 7-Ketolithocholate [cytosol] → ADP [cytosol] + H+ [cytosol] + Pi [cytosol] + 7-Ketolithocholate [extracellular]. Transport of 7-Ketolithocholate, Active Transport, encoded by ABCC3. PMID 19498215.
- H+ [extracellular] + phenylpyruvate [extracellular] ⇌ H+ [cytosol] + phenylpyruvate [cytosol]. Transport of Phenylpyruvate via Proton Symport, encoded by SLC16A7 or SLC16A3 or SLC16A1. PMID 4418160.
- H+ [mitochondria] + phenylpyruvate [mitochondria] ⇌ H+ [cytosol] + phenylpyruvate [cytosol]. Transport of Phenylpyruvate via Proton Symport, Mitochondrial, encoded by MPC1 and MPC2. PMID 22883228, 25748677.
- 1-alkyl-2-lysoglycerol-3-phosphocholine [cytosol] + ATP [cytosol] + H2O [cytosol] → 1-alkyl-2-lysoglycerol-3-phosphocholine [extracellular] + ADP [cytosol] + H+ [cytosol] + Pi [cytosol]. 1-Alkyl 2-Acylglycerol 3-Phosphocholine Transport (EC 3.6.3.44, 3.6.3.1), encoded by ATP8B1 or ABCA1 or ATP10A. PMID 9070263, 11355874, 25947375.
- ATP [cytosol] + H2O [cytosol] + 15(S)-HETrE [extracellular] → 15(S)-HETrE [cytosol] + ADP [cytosol] + H+ [cytosol] + Pi [cytosol]. Transport of 15-Hydroxy- (8Z, 11Z, 13E)-Eicosatrienoate, Active, encoded by SLC27A1 or SLC27A4. PMID 16868315, 17901542, 17495600.
- 2-acetyl-1-alkyl-sn-glycero-3-phosphocholine [cytosol] + ATP [cytosol] + H2O [cytosol] → 2-acetyl-1-alkyl-sn-glycero-3-phosphocholine [extracellular] + ADP [cytosol] + H+ [cytosol] + Pi [cytosol]. Transport of 1-Alkyl 2-Acteylglycerol 3-Phosphocholine (EC 3.6.3.44, 3.6.3.1), encoded by ATP8B1 or ABCA1 or ATP10A. PMID 9070263, 11355874, 25947375.
- ATP [cytosol] + digalactosylceramidesulfate [cytosol] + H2O [cytosol] → ADP [cytosol] + digalactosylceramidesulfate [extracellular] + H+ [cytosol] + Pi [cytosol]. Extracellular Transport of Digalactosylceramidesulfate, Active Transport (EC 3.6.3.44), encoded by ABCB1 or ABCC1.
- ATP [cytosol] + H2O [cytosol] + SM pool [cytosol] → ADP [cytosol] + H+ [cytosol] + Pi [cytosol] + SM pool [extracellular]. Extracellular Transport of Sphingomyeline, Active Transport (EC 3.6.3.44), encoded by ABCB1 or ABCC1.
- 4-androstene-3,17-dione [cytosol] + ATP [cytosol] + H2O [cytosol] → ADP [cytosol] + H+ [cytosol] + Pi [cytosol] + 4-androstene-3,17-dione [extracellular]. Transport of Androst-4-Ene-3, 17-Dione, Extracellular, encoded by ABCB1. PMID 15290871.
- ATP [cytosol] + etiocholanolone [cytosol] + H2O [cytosol] → ADP [cytosol] + etiocholanolone [extracellular] + H+ [cytosol] + Pi [cytosol]. Transport of 3Alpha-Hydroxy-5Beta-Androstan-17-One, Extracellular, encoded by ABCB1. PMID 15290871.
- 5alpha-androstane-3alpha,17beta-diol [cytosol] + ATP [cytosol] + H2O [cytosol] → ADP [cytosol] + H+ [cytosol] + Pi [cytosol] + 5alpha-androstane-3alpha,17beta-diol [extracellular]. Transport of 5Alpha-Androstane-3Alpha, 17Beta-Diol, Extracellular, encoded by ABCB1. PMID 15290871.
- 2-hydroxyestradiol-17beta [cytosol] + ATP [cytosol] + H2O [cytosol] → ADP [cytosol] + H+ [cytosol] + Pi [cytosol] + 2-hydroxyestradiol-17beta [extracellular]. Transport of 2-Hydroxyestradiol-17Beta, Extracellular, encoded by ABCB1. PMID 15290871.
- 2-methoxyestrone [cytosol] + ATP [cytosol] + H2O [cytosol] → ADP [cytosol] + H+ [cytosol] + Pi [cytosol] + 2-methoxyestrone [extracellular]. Transport of 2-Methoxyestrone, Extracellular, encoded by ABCB1. PMID 15290871.
- 2-methoxyestradiol-17beta [cytosol] + ATP [cytosol] + H2O [cytosol] → ADP [cytosol] + H+ [cytosol] + Pi [cytosol] + 2-methoxyestradiol-17beta [extracellular]. Transport of 2-Methoxyestradiol-17Beta, Extracellular, encoded by ABCB1. PMID 15290871.
- 21-hydroxyallopregnanolone [cytosol] + ATP [cytosol] + H2O [cytosol] → ADP [cytosol] + H+ [cytosol] + Pi [cytosol] + 21-hydroxyallopregnanolone [extracellular]. Transport of 21-Hydroxyallopregnanolone, Extracellular, encoded by ABCB1. PMID 15290871.
- 11-deoxycortisol [cytosol] + ATP [cytosol] + H2O [cytosol] → ADP [cytosol] + H+ [cytosol] + Pi [cytosol] + 11-deoxycortisol [extracellular]. Transport of 11-Deoxycortisol, Extracellular, encoded by ABCB1. PMID 15290871.
- 11-deoxycorticosterone [cytosol] + ATP [cytosol] + H2O [cytosol] → ADP [cytosol] + H+ [cytosol] + Pi [cytosol] + 11-deoxycorticosterone [extracellular]. Transport of 11-Deoxycorticosterone, Extracellular, encoded by ABCB1. PMID 15290871.
- ATP [cytosol] + H2O [cytosol] + pregnenolone [cytosol] → ADP [cytosol] + H+ [cytosol] + Pi [cytosol] + pregnenolone [extracellular]. Transport of Pregnenolone, Extracellular, encoded by ABCB1. PMID 15290871.

Subsystem: Transport reactions